Pathway: Metabolic pathways - Curtobacterium flaccumfaciens pv. flaccumfaciens P990 (part 3 of 6)
KEGG pathway cqf01100
Organism: Curtobacterium flaccumfaciens pv. flaccumfaciens P990 (Prokaryotes > Bacteria > Actinomycetota > Curtobacterium)
The steps and any description are KEGG's general ones. This genome's genes are matched to them by orthology.

Heme biosynthesis, bacteria, glutamyl-tRNA => coproporphyrin III => heme (module M00926, partly present):
(4) Porphobilinogen <=> Hydroxymethylbilane. Reaction R00084 (hemC), as in step 5 of module M00121.
(5) Hydroxymethylbilane <=> Uroporphyrinogen III. Reaction R03165. No gene is listed for this step.
(6) Uroporphyrinogen III <=> Coproporphyrinogen III. Reaction R03197 (hemE), as in step 7 of module M00121.
(7) Coproporphyrinogen III <=> Coproporphyrin III. Coproporphyrinogen III + 3 Oxygen <=> Coproporphyrin III + 3 Hydrogen peroxide (R04178, EC 1.3.3.15). Catalysed by protoporphyrinogen/coproporphyrinogen III oxidase: GBG65_07375.
(8) Coproporphyrin III <=> Fe-coproporphyrin III. Fe-coproporphyrin III + 2 H+ <=> Coproporphyrin III + Fe2+ (R11329, EC 4.99.1.9). Catalysed by protoporphyrin/coproporphyrin ferrochelatase: GBG65_07400.
(9) Fe-coproporphyrin III <=> Heme. Reaction R11522. No gene is listed for this step.

Tryptophan biosynthesis, chorismate => tryptophan (module M00023, partly present):
(1) Chorismate <=> Anthranilate. Chorismate + Ammonia <=> Anthranilate + Pyruvate + H2O (R00985, EC 4.1.3.27). Catalysed by anthranilate synthase component I: GBG65_14925. Alternatively: Chorismate + L-Glutamine <=> Anthranilate + Pyruvate + L-Glutamate (R00986, EC 4.1.3.27). Catalysed by anthranilate synthase component I: GBG65_14925.
(2) Anthranilate <=> N-(5-Phospho-D-ribosyl)anthranilate. N-(5-Phospho-D-ribosyl)anthranilate + Diphosphate <=> Anthranilate + 5-Phospho-alpha-D-ribose 1-diphosphate (R01073, EC 2.4.2.18). Catalysed by anthranilate phosphoribosyltransferase: trpD (GBG65_15535).
(3) N-(5-Phospho-D-ribosyl)anthranilate <=> 1-(2-Carboxyphenylamino)-1-deoxy-D-ribulose 5-phosphate (R03509, EC 5.3.1.24). Catalysed by phosphoribosylanthranilate isomerase: GBG65_09580; phosphoribosyl isomerase A: priA.
(4) 1-(2-Carboxyphenylamino)-1-deoxy-D-ribulose 5-phosphate <=> Indoleglycerol phosphate. 1-(2-Carboxyphenylamino)-1-deoxy-D-ribulose 5-phosphate <=> Indoleglycerol phosphate + CO2 + H2O (R03508, EC 4.1.1.48). Catalysed by indole-3-glycerol phosphate synthase: trpC (GBG65_14940).
(5) Indoleglycerol phosphate <=> L-Tryptophan. L-Serine + Indoleglycerol phosphate <=> L-Tryptophan + D-Glyceraldehyde 3-phosphate + H2O (R02722, EC 4.2.1.20). Catalysed by tryptophan synthase alpha chain: GBG65_14950; tryptophan synthase beta chain: trpB (GBG65_14945).

De novo pyrimidine biosynthesis, glutamine (+ PRPP) => UMP (module M00051, partly present):
(1) L-Glutamine <=> Carbamoyl phosphate. Reaction R00575 (carB, carA), as in step 2 of module M00978.
(2) Carbamoyl phosphate <=> N-Carbamoyl-L-aspartate. Carbamoyl phosphate + L-Aspartate <=> Orthophosphate + N-Carbamoyl-L-aspartate (R01397, EC 2.1.3.2). Catalysed by aspartate carbamoyltransferase catalytic subunit: GBG65_14830.
(3) N-Carbamoyl-L-aspartate <=> (S)-Dihydroorotate. (S)-Dihydroorotate + H2O <=> N-Carbamoyl-L-aspartate (R01993, EC 3.5.2.3). Catalysed by dihydroorotase: GBG65_14835.
(4) (S)-Dihydroorotate <=> Orotate. (S)-Dihydroorotate + Quinone <=> Orotate + Hydroquinone (R01868, EC 1.3.5.2). Catalysed by dihydroorotate dehydrogenase: GBG65_17515.
(5) Orotate + 5-Phospho-alpha-D-ribose 1-diphosphate <=> Orotidine 5'-phosphate. Orotidine 5'-phosphate + Diphosphate <=> Orotate + 5-Phospho-alpha-D-ribose 1-diphosphate (R01870, EC 2.4.2.10). Catalysed by orotate phosphoribosyltransferase: GBG65_09680.
(6) Orotidine 5'-phosphate <=> UMP. Orotidine 5'-phosphate <=> UMP + CO2 (R00965, EC 4.1.1.23). Catalysed by orotidine-5'-phosphate decarboxylase: pyrF (GBG65_14855).

Leucine degradation, leucine => acetoacetate + acetyl-CoA (module M00036, partly present):
(1) L-Leucine <=> 4-Methyl-2-oxopentanoate. L-Leucine + 2-Oxoglutarate <=> 4-Methyl-2-oxopentanoate + L-Glutamate (R01090, EC 2.6.1.42). Catalysed by branched-chain amino acid aminotransferase: GBG65_00025.
(2) 4-Methyl-2-oxopentanoate + Enzyme N6-(lipoyl)lysine => [Dihydrolipoyllysine-residue (2-methylpropanoyl)transferase] S-(3-methylbutanoyl)dihydrolipoyllysine. 4-Methyl-2-oxopentanoate + Thiamin diphosphate <=> 3-Methyl-1-hydroxybutyl-ThPP + CO2 (R07601, EC 1.2.4.4). Catalysed by 2-oxoisovalerate dehydrogenase E1 component subunit alpha: GBG65_08905; 2-oxoisovalerate dehydrogenase E1 component subunit beta: GBG65_08910. Then: 3-Methyl-1-hydroxybutyl-ThPP + Enzyme N6-(lipoyl)lysine <=> [Dihydrolipoyllysine-residue (2-methylpropanoyl)transferase] S-(3-methylbutanoyl)dihydrolipoyllysine + Thiamin diphosphate (R07602, EC 1.2.4.4). Catalysed by 2-oxoisovalerate dehydrogenase E1 component subunit alpha: GBG65_08905; 2-oxoisovalerate dehydrogenase E1 component subunit beta: GBG65_08910.
(3) [Dihydrolipoyllysine-residue (2-methylpropanoyl)transferase] S-(3-methylbutanoyl)dihydrolipoyllysine <=> 3-Methylbutanoyl-CoA + Enzyme N6-(dihydrolipoyl)lysine. 3-Methylbutanoyl-CoA + Enzyme N6-(dihydrolipoyl)lysine <=> CoA + [Dihydrolipoyllysine-residue (2-methylpropanoyl)transferase] S-(3-methylbutanoyl)dihydrolipoyllysine (R04097, EC 2.3.1.168). Catalysed by 2-oxoisovalerate dehydrogenase E2 component (dihydrolipoyl transacylase): GBG65_08915.
(4) Enzyme N6-(dihydrolipoyl)lysine <=> Enzyme N6-(lipoyl)lysine. Reaction R07618 (lpdA), as in step 6 of module M00009.
(5) From the product of step 3: 3-Methylbutanoyl-CoA <=> 3-Methylcrotonyl-CoA. 3-Methylbutanoyl-CoA + FAD <=> 3-Methylcrotonyl-CoA + FADH2 (R04095, EC 1.3.8.7). Catalysed by acyl-CoA dehydrogenase: GBG65_17110.
(6) 3-Methylcrotonyl-CoA <=> 3-Methylglutaconyl-CoA. Reaction R04138. No gene is listed for this step.
(7) 3-Methylglutaconyl-CoA <=> (S)-3-Hydroxy-3-methylglutaryl-CoA. Reaction R02085. No gene is listed for this step.
(8) (S)-3-Hydroxy-3-methylglutaryl-CoA <=> Acetoacetate. Reaction R01360. No gene is listed for this step.

Menaquinone biosynthesis, chorismate (+ polyprenyl-PP) => menaquinol (module M00116, partly present):
(1) Chorismate <=> Isochorismate. Reaction R01717. No gene is listed for this step.
(2) Isochorismate <=> 2-Succinyl-5-enolpyruvyl-6-hydroxy-3-cyclohexene-1-carboxylate. Isochorismate + 2-Oxoglutarate <=> 2-Succinyl-5-enolpyruvyl-6-hydroxy-3-cyclohexene-1-carboxylate + CO2 (R08165, EC 2.2.1.9). Catalysed by 2-succinyl-5-enolpyruvyl-6-hydroxy-3-cyclohexene-1-carboxylate synthase: menD (GBG65_01280).
(3) 2-Succinyl-5-enolpyruvyl-6-hydroxy-3-cyclohexene-1-carboxylate <=> (1R,6R)-6-Hydroxy-2-succinylcyclohexa-2,4-diene-1-carboxylate. Reaction R08166. No gene is listed for this step.
(4) (1R,6R)-6-Hydroxy-2-succinylcyclohexa-2,4-diene-1-carboxylate <=> 2-Succinylbenzoate. 2-Succinylbenzoate + H2O <=> (1R,6R)-6-Hydroxy-2-succinylcyclohexa-2,4-diene-1-carboxylate (R04031, EC 4.2.1.113). Catalysed by o-succinylbenzoate synthase: GBG65_01315.
(5) 2-Succinylbenzoate <=> 2-Succinylbenzoyl-CoA. ATP + 2-Succinylbenzoate + CoA <=> AMP + Diphosphate + 2-Succinylbenzoyl-CoA (R04030, EC 6.2.1.26). Catalysed by o-succinylbenzoate---CoA ligase: GBG65_01300.
(6) 2-Succinylbenzoyl-CoA <=> 1,4-Dihydroxy-2-naphthoyl-CoA. 2-Succinylbenzoyl-CoA <=> 1,4-Dihydroxy-2-naphthoyl-CoA + H2O (R07263, EC 4.1.3.36). Catalysed by naphthoate synthase: GBG65_01305.
(7) 1,4-Dihydroxy-2-naphthoyl-CoA <=> 1,4-Dihydroxy-2-naphthoate. Reaction R07262. No gene is listed for this step.
(8) 1,4-Dihydroxy-2-naphthoate + all-trans-Polyprenyl diphosphate <=> Demethylmenaquinol. all-trans-Polyprenyl diphosphate + 1,4-Dihydroxy-2-naphthoate <=> Demethylmenaquinol + Diphosphate + CO2 (R10757, EC 2.5.1.74). Catalysed by 1,4-dihydroxy-2-naphthoate polyprenyltransferase: GBG65_01295.
(9) Demethylmenaquinol <=> Menaquinol. Demethylmenaquinol + S-Adenosyl-L-methionine <=> Menaquinol + S-Adenosyl-L-homocysteine (R09736, EC 2.1.1.163). Catalysed by demethylmenaquinone methyltransferase / 2-methoxy-6-polyprenyl-1,4-benzoquinol methylase: GBG65_01270.

Trehalose biosynthesis, D-glucose-1P => trehalose (module M00565, partly present):
(1) D-Glucose 1-phosphate <=> ADP-glucose. ATP + D-Glucose 1-phosphate <=> Diphosphate + ADP-glucose (R00948, EC 2.7.7.27). Catalysed by glucose-1-phosphate adenylyltransferase: GBG65_15235.
(2) ADP-glucose <=> Amylose. Reaction R02421. No gene is listed for this step.
(3) Amylose <=> Starch (R02110, EC 2.4.1.18). Catalysed by 1,4-alpha-glucan branching enzyme: glgB (GBG65_14065).
(4) Starch <=> Maltodextrin. Starch + n H2O <=> (n+1) Maltodextrin (R11261, EC 3.2.1.68). Catalysed by isoamylase: glgX (GBG65_07160), glgX (GBG65_12050).
(5) Maltodextrin <=> 1-alpha-D-[(1->4)-alpha-D-Glucosyl](n-1)-alpha-D-glucopyranoside (R01824, EC 5.4.99.15). Catalysed by (1->4)-alpha-D-glucan 1-alpha-D-glucosylmutase: treY (GBG65_12045).
(6) 1-alpha-D-[(1->4)-alpha-D-Glucosyl](n-1)-alpha-D-glucopyranoside <=> alpha,alpha-Trehalose. 1-alpha-D-[(1->4)-alpha-D-Glucosyl](n-1)-alpha-D-glucopyranoside + H2O <=> alpha,alpha-Trehalose + Maltodextrin (R11256, EC 3.2.1.141). Catalysed by maltooligosyltrehalose trehalohydrolase: treZ (GBG65_12040).

ADP-LDmanHep biosynthesis, sedoheptulose-7P => ADP-LDmanHep (module M00064, partly present):
(1) Sedoheptulose 7-phosphate <=> D-glycero-beta-D-manno-Heptose 7-phosphate (R05645, EC 5.3.1.28). Catalysed by D-sedoheptulose 7-phosphate isomerase: GBG65_15780.
(2) D-glycero-beta-D-manno-Heptose 7-phosphate <=> D-glycero-beta-D-manno-Heptose 1,7-bisphosphate. ATP + D-glycero-beta-D-manno-Heptose 7-phosphate <=> ADP + D-glycero-beta-D-manno-Heptose 1,7-bisphosphate (R05646, EC 2.7.1.167). Catalysed by D-beta-D-heptose 7-phosphate kinase / D-beta-D-heptose 1-phosphate adenosyltransferase: GBG65_15785, rfaE2 (GBG65_15805).
(3) D-glycero-beta-D-manno-Heptose 1,7-bisphosphate <=> D-glycero-beta-D-manno-Heptose 1-phosphate. D-glycero-beta-D-manno-Heptose 1,7-bisphosphate + H2O <=> D-glycero-beta-D-manno-Heptose 1-phosphate + Orthophosphate (R05647, EC 3.1.3.82). Catalysed by D-glycero-D-manno-heptose 1,7-bisphosphate phosphatase: GBG65_20540.
(4) D-glycero-beta-D-manno-Heptose 1-phosphate <=> ADP-D-glycero-beta-D-manno-heptose. ATP + D-glycero-beta-D-manno-Heptose 1-phosphate <=> Diphosphate + ADP-D-glycero-beta-D-manno-heptose (R05644, EC 2.7.7.70). Catalysed by D-beta-D-heptose 7-phosphate kinase / D-beta-D-heptose 1-phosphate adenosyltransferase: GBG65_15785, rfaE2.
(5) ADP-D-glycero-beta-D-manno-heptose <=> ADP-L-glycero-beta-D-manno-heptose. Reaction R05176. No gene is listed for this step.

Fatty acid biosynthesis, initiation (module M00082, partly present):
(1) Acetyl-CoA <=> Malonyl-CoA. ATP + Acetyl-CoA + HCO3- <=> ADP + Orthophosphate + Malonyl-CoA (R00742, EC 6.4.1.2). Catalysed by acetyl-CoA/propionyl-CoA/long-chain acyl-CoA carboxylase, biotin carboxylase, biotin carboxyl carrier protein: GBG65_00585.
(2) Malonyl-CoA <=> Malonyl-[acyl-carrier protein]. Malonyl-CoA + Acyl-carrier protein <=> CoA + Malonyl-[acyl-carrier protein] (R01626, EC 2.3.1.39). Catalysed by [acyl-carrier-protein] S-malonyltransferase: GBG65_17150.
(3) From the substrate of step 1: Acetyl-CoA <=> Acetyl-[acyl-carrier protein]. Reaction R01624. No gene is listed for this step.
(4) Acetyl-[acyl-carrier protein] + Malonyl-[acyl-carrier protein] <=> Acetoacetyl-[acp]. Acetyl-[acyl-carrier protein] + Malonyl-[acyl-carrier protein] <=> Acetoacetyl-[acp] + CO2 + Acyl-carrier protein (R04355, EC 2.3.1.179). Catalysed by 3-oxoacyl-[acyl-carrier-protein] synthase II: GBG65_15500, GBG65_17160.
Alternative to steps 3-4: Acetyl-CoA + Malonyl-[acyl-carrier protein] <=> Acetoacetyl-[acp]. Acetyl-CoA + Malonyl-[acyl-carrier protein] <=> Acetoacetyl-[acp] + CoA + CO2 (R10707, EC 2.3.1.180). Catalysed by 3-oxoacyl-[acyl-carrier-protein] synthase III: GBG65_16310, GBG65_17155.

Proline metabolism (module M00972, partly present):
(1) L-Ornithine <=> L-Glutamate 5-semialdehyde. L-Ornithine + 2-Oxoglutarate <=> L-Glutamate 5-semialdehyde + L-Glutamate (R00667, EC 2.6.1.13). Catalysed by ornithine--oxo-acid transaminase: rocD (GBG65_07555).
(2) L-Glutamate 5-semialdehyde <=> (S)-1-Pyrroline-5-carboxylate. L-Glutamate 5-semialdehyde <=> (S)-1-Pyrroline-5-carboxylate + H2O (R03314). Non-enzymatic.
(3) (S)-1-Pyrroline-5-carboxylate <=> L-Proline. L-Proline + NAD+ <=> (S)-1-Pyrroline-5-carboxylate + NADH + H+ (R01248, EC 1.5.1.2). Catalysed by pyrroline-5-carboxylate reductase: proC. Alternatively: Reaction R01251 (proC), as in step 4 of module M00015.
(4) L-Proline <=> (S)-1-Pyrroline-5-carboxylate. Reaction R01253 (GBG65_07500, GBG65_17900), as in step 1 of module M00970.

Adenine ribonucleotide degradation, AMP => Urate (module M00958, partly present):
(1) AMP <=> IMP. Reaction R00181. No gene is listed for this step.
(2) IMP <=> Inosine. IMP + H2O <=> Inosine + Orthophosphate (R01126, EC 3.1.3.5). Catalysed by 5'-nucleotidase: GBG65_02730; 5'-nucleotidase: GBG65_09730.
(3) From the substrate of step 1: AMP <=> Adenosine. AMP + H2O <=> Adenosine + Orthophosphate (R00183, EC 3.1.3.5). Catalysed by 5'-nucleotidase: GBG65_02730; 5'-nucleotidase: GBG65_09730.
(4) Adenosine <=> Inosine. Adenosine + H2O <=> Inosine + Ammonia (R01560, EC 3.5.4.4). Catalysed by adenosine deaminase: GBG65_00615.
(5) Inosine <=> Hypoxanthine. Inosine + Orthophosphate <=> Hypoxanthine + alpha-D-Ribose 1-phosphate (R01863, EC 2.4.2.1). Catalysed by purine-nucleoside phosphorylase: GBG65_00600.
(6) Hypoxanthine <=> Xanthine. Reaction R01768 or R01769. No gene is listed for this step.
(7) Xanthine <=> Urate. Reaction R02103 or R02107. No gene is listed for this step.

Phenylalanine biosynthesis, chorismate => phenylpyruvate => phenylalanine (module M00024, partly present):
(1) Chorismate <=> Prephenate (R01715, EC 5.4.99.5). Catalysed by chorismate mutase: GBG65_10040; chorismate mutase: aroQ (GBG65_02690).
(2) Prephenate <=> Phenylpyruvate. Prephenate <=> Phenylpyruvate + H2O + CO2 (R01373, EC 4.2.1.51). Catalysed by prephenate dehydratase: pheA (GBG65_02950).
(3) Phenylpyruvate <=> L-Phenylalanine. L-Phenylalanine + 2-Oxoglutarate <=> Phenylpyruvate + L-Glutamate (R00694, EC 2.6.1.1, 2.6.1.9). Catalysed by aspartate aminotransferase: GBG65_01190; histidinol-phosphate aminotransferase: GBG65_08900, GBG65_12900.

Tyrosine biosynthesis, chorismate => HPP => tyrosine (module M00025, partly present):
(1) Chorismate <=> Prephenate. Reaction R01715 (GBG65_10040, aroQ), as in step 1 of module M00024.
(2) Prephenate <=> 3-(4-Hydroxyphenyl)pyruvate. Prephenate + NAD+ <=> 3-(4-Hydroxyphenyl)pyruvate + CO2 + NADH + H+ (R01728, EC 1.3.1.12). Catalysed by prephenate dehydrogenase: GBG65_12955.
(3) 3-(4-Hydroxyphenyl)pyruvate <=> L-Tyrosine. L-Tyrosine + 2-Oxoglutarate <=> 3-(4-Hydroxyphenyl)pyruvate + L-Glutamate (R00734, EC 2.6.1.1, 2.6.1.9). Catalysed by aspartate aminotransferase: GBG65_01190; histidinol-phosphate aminotransferase: GBG65_08900, GBG65_12900.

GABA (gamma-Aminobutyrate) shunt (module M00027, partly present):
(1) L-Glutamate <=> 4-Aminobutanoate. Reaction R00261. No gene is listed for this step.
(2) 4-Aminobutanoate <=> Succinate semialdehyde. 4-Aminobutanoate + 2-Oxoglutarate <=> Succinate semialdehyde + L-Glutamate (R01648, EC 2.6.1.19). Catalysed by 4-aminobutyrate aminotransferase / (S)-3-amino-2-methylpropionate transaminase / 5-aminovalerate transaminase: gabT (GBG65_06910).
(3) Succinate semialdehyde <=> Succinate. Succinate semialdehyde + NAD+ + H2O <=> Succinate + NADH + H+ (R00713, EC 1.2.1.16). Catalysed by succinate-semialdehyde dehydrogenase / glutarate-semialdehyde dehydrogenase: GBG65_00790, GBG65_06915, GBG65_06925. Alternatively: Succinate semialdehyde + NADP+ + H2O <=> Succinate + NADPH + H+ (R00714, EC 1.2.1.16, 1.2.1.79). Catalysed by succinate-semialdehyde dehydrogenase / glutarate-semialdehyde dehydrogenase: GBG65_00790, GBG65_06915, GBG65_06925.

Methionine degradation (module M00035, partly present):
(1) L-Methionine <=> S-Adenosyl-L-methionine. Orthophosphate + Diphosphate + S-Adenosyl-L-methionine <=> ATP + L-Methionine + H2O (R00177, EC 2.5.1.6). Catalysed by S-adenosylmethionine synthetase: GBG65_14870, GBG65_18540.
(2) S-Adenosyl-L-methionine <=> S-Adenosyl-L-homocysteine. Reaction R04858. No gene is listed for this step.
(3) S-Adenosyl-L-homocysteine <=> L-Homocysteine. S-Adenosyl-L-homocysteine + H2O <=> Adenosine + L-Homocysteine (R00192, EC 3.13.2.1). Catalysed by adenosylhomocysteinase: GBG65_00255, GBG65_04335.
(4) L-Serine + L-Homocysteine <=> L-Cystathionine. L-Serine + L-Homocysteine <=> L-Cystathionine + H2O (R01290, EC 4.2.1.22). Catalysed by cystathionine beta-synthase: GBG65_01055.

Glucuronate degradation, glucuronate => pyruvate + glyceraldehyde-3P (module M00061, partly present):
(1) D-Glucuronate <=> D-Fructuronate (R01482, EC 5.3.1.12). Catalysed by glucuronate isomerase: uxaC (GBG65_10945).
(2) D-Fructuronate <=> D-Mannonate. D-Mannonate + NAD+ <=> D-Fructuronate + NADH + H+ (R02454, EC 1.1.1.57). Catalysed by fructuronate reductase: GBG65_10985.
(3) D-Mannonate <=> 2-Dehydro-3-deoxy-D-gluconate. D-Mannonate <=> 2-Dehydro-3-deoxy-D-gluconate + H2O (R05606, EC 4.2.1.8). Catalysed by mannonate dehydratase: GBG65_10990.
(4) 2-Dehydro-3-deoxy-D-gluconate <=> 2-Dehydro-3-deoxy-6-phospho-D-gluconate. Reaction R01541. No gene is listed for this step.
(5) 2-Dehydro-3-deoxy-6-phospho-D-gluconate <=> Pyruvate + D-Glyceraldehyde 3-phosphate. Reaction R05605. No gene is listed for this step.

C1-unit interconversion, prokaryotes (module M00140, partly present):
(1) Tetrahydrofolate <=> 5,10-Methylenetetrahydrofolate. 5,10-Methylenetetrahydrofolate + Glycine + H2O <=> Tetrahydrofolate + L-Serine (R00945, EC 2.1.2.1). Catalysed by glycine hydroxymethyltransferase: GBG65_04790.
(2) 5,10-Methylenetetrahydrofolate <=> 5,10-Methenyltetrahydrofolate. 5,10-Methylenetetrahydrofolate + NADP+ <=> 5,10-Methenyltetrahydrofolate + NADPH (R01220, EC 1.5.1.5). Catalysed by methylenetetrahydrofolate dehydrogenase (NADP+) / methenyltetrahydrofolate cyclohydrolase: GBG65_04785.
(3) 5,10-Methenyltetrahydrofolate <=> 10-Formyltetrahydrofolate. 5,10-Methenyltetrahydrofolate + H2O <=> 10-Formyltetrahydrofolate + H+ (R01655, EC 3.5.4.9). Catalysed by methylenetetrahydrofolate dehydrogenase (NADP+) / methenyltetrahydrofolate cyclohydrolase: GBG65_04785.
(4) 10-Formyltetrahydrofolate <=> Tetrahydrofolate. Reaction R00943. No gene is listed for this step.

Isoleucine biosynthesis, pyruvate => 2-oxobutanoate (module M00535, partly present):
(1) Pyruvate <=> (R)-2-Methylmalate. Reaction R07399. No gene is listed for this step.
(2) (R)-2-Methylmalate <=> 2-Methylmaleate. (R)-2-Methylmalate <=> 2-Methylmaleate + H2O (R03896, EC 4.2.1.35). Catalysed by 3-isopropylmalate/(R)-2-methylmalate dehydratase large subunit: leuC; 3-isopropylmalate/(R)-2-methylmalate dehydratase small subunit: leuD.
(3) 2-Methylmaleate <=> D-erythro-3-Methylmalate. 2-Methylmaleate + H2O <=> D-erythro-3-Methylmalate (R03898, EC 4.2.1.35). Catalysed by 3-isopropylmalate/(R)-2-methylmalate dehydratase large subunit: leuC; 3-isopropylmalate/(R)-2-methylmalate dehydratase small subunit: leuD.
(4) D-erythro-3-Methylmalate <=> 2-Oxobutanoate. 2-Oxobutanoate + CO2 + NADH + H+ <=> D-erythro-3-Methylmalate + NAD+ (R00994, EC 1.1.1.85). Catalysed by 3-isopropylmalate dehydrogenase: GBG65_00030.

Betaine degradation, bacteria, betaine => pyruvate (module M00975, partly present):
(1) Betaine <=> N,N-Dimethylglycine. Reaction R13016. No gene is listed for this step.
(2) N,N-Dimethylglycine <=> Sarcosine. Reaction R01564 or R01565 or R13028. No gene is listed for this step.
(3) Sarcosine <=> Glycine. Sarcosine + H2O + Oxygen <=> Glycine + Formaldehyde + Hydrogen peroxide (R00610, EC 1.5.3.1). Catalysed by sarcosine oxidase: GBG65_09080.
(4) Glycine <=> L-Serine. Reaction R00945 (GBG65_04790), as in step 1 of module M00140.
(5) L-Serine <=> Pyruvate. L-Serine <=> Pyruvate + Ammonia (R00220, EC 4.3.1.17, 4.3.1.19). Catalysed by L-serine dehydratase: GBG65_06130; threonine dehydratase: GBG65_11095.

Thiamine salvage pathway, HMP/HET => TMP (module M00899, partly present):
(1) 5-(2-Hydroxyethyl)-4-methylthiazole <=> 4-Methyl-5-(2-phosphooxyethyl)thiazole. ATP + 5-(2-Hydroxyethyl)-4-methylthiazole <=> ADP + 4-Methyl-5-(2-phosphooxyethyl)thiazole (R04448, EC 2.7.1.50). Catalysed by hydroxyethylthiazole kinase: thiM (GBG65_17785).
(2) New starting compound: 4-Amino-5-hydroxymethyl-2-methylpyrimidine <=> 4-Amino-2-methyl-5-(phosphooxymethyl)pyrimidine. ATP + 4-Amino-5-hydroxymethyl-2-methylpyrimidine <=> ADP + 4-Amino-2-methyl-5-(phosphooxymethyl)pyrimidine (R03471, EC 2.7.1.49). Catalysed by hydroxymethylpyrimidine/phosphomethylpyrimidine kinase: GBG65_17795.
(3) 4-Amino-2-methyl-5-(phosphooxymethyl)pyrimidine <=> 4-Amino-5-hydroxymethyl-2-methylpyrimidine diphosphate. ATP + 4-Amino-2-methyl-5-(phosphooxymethyl)pyrimidine <=> ADP + 4-Amino-5-hydroxymethyl-2-methylpyrimidine diphosphate (R04509, EC 2.7.4.7). Catalysed by hydroxymethylpyrimidine/phosphomethylpyrimidine kinase: GBG65_17795.
(4) 4-Amino-5-hydroxymethyl-2-methylpyrimidine diphosphate + 4-Methyl-5-(2-phosphooxyethyl)thiazole <=> Thiamin monophosphate. Reaction R03223. No gene is listed for this step.

Guanine ribonucleotide degradation, GMP => Urate (module M00959, partly present):
(1) GMP <=> Guanosine. GMP + H2O <=> Guanosine + Orthophosphate (R01227, EC 3.1.3.5). Catalysed by 5'-nucleotidase: GBG65_02730; 5'-nucleotidase: GBG65_09730.
(2) Guanosine <=> Guanine. Guanosine + Orthophosphate <=> Guanine + alpha-D-Ribose 1-phosphate (R02147, EC 2.4.2.1). Catalysed by purine-nucleoside phosphorylase: GBG65_00600.
(3) Guanine <=> Xanthine. Reaction R01676. No gene is listed for this step.
(4) Xanthine <=> Urate. Reaction R02103 or R02107. No gene is listed for this step.

GDP-DDmanHep biosynthesis, sedoheptulose-7P => GDP-DDmanHep (module M01028, partly present):
(1) Sedoheptulose 7-phosphate <=> D-glycero-alpha-D-manno-Heptose 7-phosphate (R09769, EC 5.3.1.28). Catalysed by D-sedoheptulose 7-phosphate isomerase: GBG65_15780.
(2) D-glycero-alpha-D-manno-Heptose 7-phosphate <=> D-glycero-alpha-D-manno-Heptose 1,7-bisphosphate. Reaction R09770. No gene is listed for this step.
(3) D-glycero-alpha-D-manno-Heptose 1,7-bisphosphate <=> D-glycero-alpha-D-manno-Heptose 1-phosphate. D-glycero-alpha-D-manno-Heptose 1,7-bisphosphate + H2O <=> D-glycero-alpha-D-manno-Heptose 1-phosphate + Orthophosphate (R09771, EC 3.1.3.83). Catalysed by D-glycero-D-manno-heptose 1,7-bisphosphate phosphatase: GBG65_20540.
(4) D-glycero-alpha-D-manno-Heptose 1-phosphate <=> GDP-D-glycero-alpha-D-manno-heptose. Reaction R09772. No gene is listed for this step.

Further reactions:
Acetoacetyl-[acp] <=> (3R)-3-Hydroxybutanoyl-[acyl-carrier protein]. (3R)-3-Hydroxybutanoyl-[acyl-carrier protein] + NADP+ <=> Acetoacetyl-[acp] + NADPH + H+ (R04533, EC 1.1.1.100). Catalysed by 3-oxoacyl-[acyl-carrier protein] reductase: GBG65_04975, GBG65_10145.
But-2-enoyl-[acyl-carrier protein] <=> Butyryl-[acp]. Butyryl-[acp] + NADP+ <=> But-2-enoyl-[acyl-carrier protein] + NADPH + H+ (R04430, EC 1.3.1.104). Catalysed by enoyl-[acyl-carrier protein] reductase III: GBG65_13910.
Butyryl-[acp] + Malonyl-[acyl-carrier protein] <=> 3-Oxohexanoyl-[acp]. Butyryl-[acp] + Malonyl-[acyl-carrier protein] <=> 3-Oxohexanoyl-[acp] + CO2 + Acyl-carrier protein (R04952, EC 2.3.1.179). Catalysed by 3-oxoacyl-[acyl-carrier-protein] synthase II: GBG65_15500, GBG65_17160.
3-Oxohexanoyl-[acp] <=> (3R)-3-Hydroxyhexanoyl-[acyl-carrier protein]. (3R)-3-Hydroxyhexanoyl-[acyl-carrier protein] + NADP+ <=> 3-Oxohexanoyl-[acp] + NADPH + H+ (R04953, EC 1.1.1.100). Catalysed by 3-oxoacyl-[acyl-carrier protein] reductase: GBG65_04975, GBG65_10145.
trans-Hex-2-enoyl-[acp] <=> Hexanoyl-[acp]. Hexanoyl-[acp] + NADP+ <=> trans-Hex-2-enoyl-[acp] + NADPH + H+ (R04956, EC 1.3.1.104). Catalysed by enoyl-[acyl-carrier protein] reductase III: GBG65_13910.
Hexanoyl-[acp] + Malonyl-[acyl-carrier protein] <=> 3-Oxooctanoyl-[acp]. Hexanoyl-[acp] + Malonyl-[acyl-carrier protein] <=> 3-Oxooctanoyl-[acp] + CO2 + Acyl-carrier protein (R04957, EC 2.3.1.179). Catalysed by 3-oxoacyl-[acyl-carrier-protein] synthase II: GBG65_15500, GBG65_17160.
3-Oxooctanoyl-[acp] <=> (3R)-3-Hydroxyoctanoyl-[acyl-carrier protein]. (3R)-3-Hydroxyoctanoyl-[acyl-carrier protein] + NADP+ <=> 3-Oxooctanoyl-[acp] + NADPH + H+ (R04536, EC 1.1.1.100). Catalysed by 3-oxoacyl-[acyl-carrier protein] reductase: GBG65_04975, GBG65_10145.
trans-Oct-2-enoyl-[acp] <=> Octanoyl-[acp]. Octanoyl-[acp] + NADP+ <=> trans-Oct-2-enoyl-[acp] + NADPH + H+ (R04959, EC 1.3.1.104). Catalysed by enoyl-[acyl-carrier protein] reductase III: GBG65_13910.
Octanoyl-[acp] + Malonyl-[acyl-carrier protein] <=> 3-Oxodecanoyl-[acp]. Octanoyl-[acp] + Malonyl-[acyl-carrier protein] <=> 3-Oxodecanoyl-[acp] + CO2 + Acyl-carrier protein (R04960, EC 2.3.1.179). Catalysed by 3-oxoacyl-[acyl-carrier-protein] synthase II: GBG65_15500, GBG65_17160.
3-Oxodecanoyl-[acp] <=> (3R)-3-Hydroxydecanoyl-[acyl-carrier protein]. (3R)-3-Hydroxydecanoyl-[acyl-carrier protein] + NADP+ <=> 3-Oxodecanoyl-[acp] + NADPH (R04534, EC 1.1.1.100). Catalysed by 3-oxoacyl-[acyl-carrier protein] reductase: GBG65_04975, GBG65_10145.
trans-Dec-2-enoyl-[acp] <=> Decanoyl-[acp]. Decanoyl-[acp] + NADP+ <=> trans-Dec-2-enoyl-[acp] + NADPH + H+ (R04962, EC 1.3.1.104). Catalysed by enoyl-[acyl-carrier protein] reductase III: GBG65_13910.
Decanoyl-[acp] + Malonyl-[acyl-carrier protein] <=> 3-Oxododecanoyl-[acp]. Decanoyl-[acp] + Malonyl-[acyl-carrier protein] <=> 3-Oxododecanoyl-[acp] + CO2 + Acyl-carrier protein (R04963, EC 2.3.1.179). Catalysed by 3-oxoacyl-[acyl-carrier-protein] synthase II: GBG65_15500, GBG65_17160.
3-Oxododecanoyl-[acp] <=> (3R)-3-Hydroxydodecanoyl-[acyl-carrier protein]. (3R)-3-Hydroxydodecanoyl-[acyl-carrier protein] + NADP+ <=> 3-Oxododecanoyl-[acp] + NADPH + H+ (R04964, EC 1.1.1.100). Catalysed by 3-oxoacyl-[acyl-carrier protein] reductase: GBG65_04975, GBG65_10145.
trans-Dodec-2-enoyl-[acp] <=> Dodecanoyl-[acyl-carrier protein]. Dodecanoyl-[acyl-carrier protein] + NADP+ <=> trans-Dodec-2-enoyl-[acp] + NADPH + H+ (R04725, EC 1.3.1.104). Catalysed by enoyl-[acyl-carrier protein] reductase III: GBG65_13910.
Dodecanoyl-[acyl-carrier protein] + Malonyl-[acyl-carrier protein] <=> 3-Oxotetradecanoyl-[acp]. Dodecanoyl-[acyl-carrier protein] + Malonyl-[acyl-carrier protein] <=> 3-Oxotetradecanoyl-[acp] + CO2 + Acyl-carrier protein (R04726, EC 2.3.1.179). Catalysed by 3-oxoacyl-[acyl-carrier-protein] synthase II: GBG65_15500, GBG65_17160.
3-Oxotetradecanoyl-[acp] <=> (3R)-3-Hydroxytetradecanoyl-[acyl-carrier protein]. (3R)-3-Hydroxytetradecanoyl-[acyl-carrier protein] + NADP+ <=> 3-Oxotetradecanoyl-[acp] + NADPH + H+ (R04566, EC 1.1.1.100). Catalysed by 3-oxoacyl-[acyl-carrier protein] reductase: GBG65_04975, GBG65_10145.
trans-Tetradec-2-enoyl-[acp] <=> Tetradecanoyl-[acp]. Tetradecanoyl-[acp] + NADP+ <=> trans-Tetradec-2-enoyl-[acp] + NADPH + H+ (R04967, EC 1.3.1.104). Catalysed by enoyl-[acyl-carrier protein] reductase III: GBG65_13910.
Tetradecanoyl-[acp] + Malonyl-[acyl-carrier protein] <=> 3-Oxohexadecanoyl-[acp]. Tetradecanoyl-[acp] + Malonyl-[acyl-carrier protein] <=> 3-Oxohexadecanoyl-[acp] + CO2 + Acyl-carrier protein (R04968, EC 2.3.1.179). Catalysed by 3-oxoacyl-[acyl-carrier-protein] synthase II: GBG65_15500, GBG65_17160.
3-Oxohexadecanoyl-[acp] <=> (3R)-3-Hydroxypalmitoyl-[acyl-carrier protein]. (3R)-3-Hydroxypalmitoyl-[acyl-carrier protein] + NADP+ <=> 3-Oxohexadecanoyl-[acp] + NADPH + H+ (R04543, EC 1.1.1.100). Catalysed by 3-oxoacyl-[acyl-carrier protein] reductase: GBG65_04975, GBG65_10145.
trans-Hexadec-2-enoyl-[acp] <=> Hexadecanoyl-[acp]. Hexadecanoyl-[acp] + NADP+ <=> trans-Hexadec-2-enoyl-[acp] + NADPH + H+ (R04970, EC 1.3.1.104). Catalysed by enoyl-[acyl-carrier protein] reductase III: GBG65_13910.
Propenoyl-CoA <=> Propanoyl-CoA. Propanoyl-CoA + NADP+ <=> Propenoyl-CoA + NADPH + H+ (R00919, EC 1.3.1.-). Catalysed by acrylyl-CoA reductase (NADPH): GBG65_07440.
Propanoyl-CoA <=> (S)-Methylmalonyl-CoA. ATP + Propanoyl-CoA + HCO3- <=> ADP + Orthophosphate + (S)-Methylmalonyl-CoA (R01859, EC 6.4.1.3). Catalysed by acetyl-CoA/propionyl-CoA/long-chain acyl-CoA carboxylase, biotin carboxylase, biotin carboxyl carrier protein: GBG65_00585; propionyl-CoA/long-chain acyl-CoA carboxylase carboxyl transferase subunit: GBG65_00545; acyl-CoA carboxylase epsilon subunit: GBG65_00550.
Catechol <=> 2-Hydroxymuconate semialdehyde. Catechol + Oxygen <=> 2-Hydroxymuconate semialdehyde (R00816, EC 1.13.11.2). Catalysed by catechol 2,3-dioxygenase: GBG65_10140.
4-Methylcatechol <=> 2-Hydroxy-5-methyl-cis,cis-muconic semialdehyde. 4-Methylcatechol + Oxygen <=> 2-Hydroxy-5-methyl-cis,cis-muconic semialdehyde (R05295, EC 1.13.11.2). Catalysed by catechol 2,3-dioxygenase: GBG65_10140.
OPC8-CoA <=> trans-2-Enoyl-OPC8-CoA. OPC8-CoA + FAD <=> trans-2-Enoyl-OPC8-CoA + FADH2 (R07888, EC 1.3.3.6). Catalysed by acyl-CoA oxidase: GBG65_16040.
3-Oxo-OPC8-CoA <=> OPC6-CoA. OPC6-CoA + Acetyl-CoA <=> CoA + 3-Oxo-OPC8-CoA (R07891, EC 2.3.1.16). Catalysed by acetyl-CoA acyltransferase: GBG65_16400.
OPC6-CoA <=> trans-2-Enoyl-OPC6-CoA. OPC6-CoA + FAD <=> trans-2-Enoyl-OPC6-CoA + FADH2 (R07892, EC 1.3.3.6). Catalysed by acyl-CoA oxidase: GBG65_16040.
3-Oxo-OPC6-CoA <=> OPC4-CoA. OPC4-CoA + Acetyl-CoA <=> CoA + 3-Oxo-OPC6-CoA (R07895, EC 2.3.1.16). Catalysed by acetyl-CoA acyltransferase: GBG65_16400.
OPC4-CoA <=> trans-2-Enoyl-OPC4-CoA. OPC4-CoA + FAD <=> trans-2-Enoyl-OPC4-CoA + FADH2 (R07896, EC 1.3.3.6). Catalysed by acyl-CoA oxidase: GBG65_16040.
3-Oxo-OPC4-CoA <=> (+)-7-Isojasmonic acid CoA. (+)-7-Isojasmonic acid CoA + Acetyl-CoA <=> CoA + 3-Oxo-OPC4-CoA (R07899, EC 2.3.1.16). Catalysed by acetyl-CoA acyltransferase: GBG65_16400.
2-Oxoglutarate <=> L-Glutamate. L-Glutamate + NADP+ + H2O <=> 2-Oxoglutarate + Ammonia + NADPH + H+ (R00248, EC 1.4.1.13). Catalysed by glutamate synthase (NADPH) large chain: GBG65_03280, gltB (GBG65_14960); glutamate synthase (NADPH) small chain: GBG65_14965.
D-Erythrose 4-phosphate + Glycerone phosphate <=> Sedoheptulose 1,7-bisphosphate. Sedoheptulose 1,7-bisphosphate <=> Glycerone phosphate + D-Erythrose 4-phosphate (R01829, EC 4.1.2.13). Catalysed by fructose-bisphosphate aldolase, class II: GBG65_06125, fbaA.
5'-Methylthioadenosine <=> 5-Methylthio-D-ribose. 5'-Methylthioadenosine + H2O <=> Adenine + 5-Methylthio-D-ribose (R01401, EC 3.2.2.9). Catalysed by adenosylhomocysteine nucleosidase: mtnN (GBG65_10620).
5'-Methylthioadenosine <=> S-Methyl-5-thio-D-ribose 1-phosphate. 5'-Methylthioadenosine + Orthophosphate <=> Adenine + S-Methyl-5-thio-D-ribose 1-phosphate (R01402, EC 2.4.2.28). Catalysed by 5'-methylthioadenosine phosphorylase: GBG65_10515.
Geranylgeranyl diphosphate <=> Prephytoene diphosphate. 2 Geranylgeranyl diphosphate <=> Diphosphate + Prephytoene diphosphate (R02065, EC 2.5.1.32). Catalysed by 15-cis-phytoene synthase: GBG65_09165.
Prephytoene diphosphate <=> 15-cis-Phytoene. Prephytoene diphosphate <=> Diphosphate + 15-cis-Phytoene (R04218, EC 2.5.1.32). Catalysed by 15-cis-phytoene synthase: GBG65_09165.
(1R,10aS)-1,4,10,10a-Tetrahydrophenazine-1-carboxylate <=> (10aS)-10,10a-Dihydrophenazine-1-carboxylate. (1R,10aS)-1,4,10,10a-Tetrahydrophenazine-1-carboxylate + Oxygen <=> (10aS)-10,10a-Dihydrophenazine-1-carboxylate + Hydrogen peroxide (R11491, EC 1.10.3.16). Catalysed by dihydrophenazinedicarboxylate synthase: pdxH (GBG65_05105).
Dolichyl phosphate D-mannose + [Protein]-L-serine <=> (Man)1 (Ser/Thr)1. Dolichyl phosphate D-mannose + [Protein]-L-serine <=> Dolichyl phosphate + G13027 (R07620, EC 2.4.1.109). Catalysed by dolichyl-phosphate-mannose-protein mannosyltransferase: GBG65_03090.
